Fatty Acid Degradation in an organism or community that the file does not name
Subsystem of P3_C8 (Mvgnu/glyclact), a genome-scale metabolic model of an organism or community that the file does not name. It holds 5 reactions and 9 genes.
The model file names no subsystems; reactions are grouped by the subsystem or pathway that their identifiers have in BiGG, VMH, KEGG or MetaCyc, so a group may be only a fragment of its pathway.

1. Acyl-CoA dehydrogenase (butanoyl-CoA), EC 1.3.1.44, 1.3.1.9, 1.3.99.2
   Crotonoyl-CoA + H+ + NADH -> Butanoyl-CoA + NAD+  (cytosol)
   Genes: BCBOFKEN_01437 or BCBOFKEN_02017 or BCBOFKEN_02476 or BCBOFKEN_03142 or BCBOFKEN_03143

2. Acyl-CoA dehydrogenase (hexanoyl-CoA), EC 1.3.1.44
   H+ + Trans-Hex-2-enoyl-CoA + NADH <-> Hexanoyl-CoA (n-C6:0CoA) + NAD+  (cytosol)
   Genes: BCBOFKEN_03142 or BCBOFKEN_03143

3. Acyl-CoA dehydrogenase (octanoyl-CoA), EC 1.3.99.3
   NAD+ + Octanoyl-CoA (n-C8:0CoA) <-> H+ + NADH + Trans-Oct-2-enoyl-CoA  (cytosol)
   Genes: BCBOFKEN_03142 or BCBOFKEN_03143

4. Fatty acid  CoA ligase  tetradecanoate
   ATP + CoA + Tetradecanoate (n-C14:0) -> AMP + Diphosphate + Tetradecanoyl-CoA (n-C14:0CoA)  (cytosol)
   Genes: BCBOFKEN_03742 or BCBOFKEN_04258 or BCBOFKEN_04636 or BCBOFKEN_04809

5. Acyl-CoA dehydrogenase (tetradecanoyl-CoA), EC 1.3.99.3
   NAD+ + Tetradecanoyl-CoA (n-C14:0CoA) <-> H+ + NADH + Trans-Tetradec-2-enoyl-CoA  (cytosol)
   Genes: BCBOFKEN_03142 or BCBOFKEN_03143